One subsystem of H. lacustris strain nies (asaldivar93/haematococcus_lacustris), a genome-scale metabolic model of an organism or community that the file does not name: 3 reactions and 2 genes.
The model file names no subsystems; reactions are grouped by the subsystem or pathway that their identifiers have in BiGG, VMH, KEGG or MetaCyc, so a group may be only a fragment of its pathway.

1. phenylalanine---tRNA ligase
   ATP + L-phenylalanine + a tRNAPhe → AMP + H+ + L-Phenylalanyl-tRNA(Phe) + diphosphate  (mitochondrion)
   Genes: GFH22337.1

2. L-Phenylalanine:2-oxoglutarate aminotransferase, chloroplast, EC 2.6.1.1, 2.6.1.27, 2.6.1.42, 2.6.1.5, 2.6.1.57, 2.6.1.58, 2.6.1.9
   L-glutamate + enol-phenylpyruvate ⇌ 2-oxoglutarate + L-phenylalanine  (chloroplast)
   Genes: GFH09772.1

3. tyrosine transaminase, chloroplast, EC 2.6.1.1, 2.6.1.27, 2.6.1.42, 2.6.1.5, 2.6.1.57, 2.6.1.9
   3-(4-hydroxyphenyl)pyruvate + L-glutamate ⇌ 2-oxoglutarate + L-tyrosine  (chloroplast)
   Genes: GFH09772.1

Genes: GFH22337.1, GFH09772.1

Subsystem: G_Phenylalanine, tyrosine and tryptophan biosynthesis